One subsystem of Path2Models BMID000000141276, a genome-scale metabolic model of Pyrococcus furiosus (strain ATCC 43587 / DSM 3638 / JCM 8422 / Vc1): 4 reactions and 4 genes.
The model assigns no subsystems; reactions are grouped by the KEGG pathway of their KEGG reaction, so a group may be only a fragment of its pathway. Arrows are two-way because the pipeline did not curate directions.

1. R03898, EC 4.2.1.35
   H2O + citraconate(2-) ⇌ D-erythro-3-methylmalate(2-)  (intracellular)
   Genes: leuC or leuD
   KEGG R03898

2. (2R,3S)-3-methylmalate:NAD+ oxidoreductase, EC 1.1.1.85, 1.1.1.n5
   NADH(2-) + CO(2) + 2-oxobutanoate ⇌ D-erythro-3-methylmalate(2-) + NAD(+)  (intracellular)
   Genes: PF_RS04720
   KEGG R00994

3. (R)-2-Methylmalate hydro-lyase, EC 4.2.1.35
   H2O + citraconate(2-) ⇌ D-citramalate(2-)  (intracellular)
   Genes: leuC or leuD
   KEGG R03896

4. pyruvate:pyruvate acetaldehydetransferase (decarboxylating), EC 2.2.1.6, 4.1.3.18
   H(+) + 2 pyruvate ⇌ CO(2) + 2-acetyllactate  (intracellular)
   Genes: ilvB
   KEGG R00006, R00226

Subsystem: C5-Branched dibasic acid metabolism